One subsystem of blankName (saracardoso/Metabolic_Models), a genome-scale metabolic model of Homo sapiens: 4034 reactions and 586 genes (part 17 of 20).

- selenomethionine [extracellular] <-> selenomethionine [cytosol]. Assumed Passive Diffusion into Extracellular Space, no gene assigned.
- 5(S)-HEPE [cytosol] + ATP [cytosol] + H2O [cytosol] -> ADP [cytosol] + H+ [cytosol] + Pi [cytosol] + 5(S)-HEPE [extracellular]. Transport (ATP-Dependent) into Extracellular Space, encoded by ABCC1 or ABCC4. PMID 18353444, 23945567.
- 5,15-DiHETE [cytosol] + ATP [cytosol] + H2O [cytosol] -> ADP [cytosol] + H+ [cytosol] + Pi [cytosol] + 5,15-DiHETE [extracellular]. Transport (ATP-Dependent) into Extracellular Space (EC 3.6.3.44), encoded by ABCC1 or ABCC4. PMID 18353444, 23945567.
- 15-deoxy-prostaglandin J2 [cytosol] + ATP [cytosol] + H2O [cytosol] -> ADP [cytosol] + H+ [cytosol] + Pi [cytosol] + 15-deoxy-prostaglandin J2 [extracellular]. Transport (ATP-Dependent) into Extracellular Space, encoded by ABCC1 or ABCC4. PMID 12835412, 18353444. Closed in the default model.
- 11-dehydro-thromboxane B2 [cytosol] + ATP [cytosol] + H2O [cytosol] -> ADP [cytosol] + H+ [cytosol] + Pi [cytosol] + 11-dehydro-thromboxane B2 [extracellular]. Transport (ATP-Dependent) into Extracellular Space (EC 3.6.3.44), encoded by ABCC1 or ABCC4. PMID 12835412, 18353444.
- quinonoid dihydrobiopterin [extracellular] <-> quinonoid dihydrobiopterin [cytosol]. Transport by Ent1/Ent2 into Extracellular Space, encoded by SLC29A1 or SLC29A2. PMID 20956085.
- ATP [cytosol] + H2O [cytosol] + sphingosine-1-phosphate [cytosol] -> ADP [cytosol] + H+ [cytosol] + Pi [cytosol] + sphingosine-1-phosphate [extracellular]. Export Mediated by ATP Binding Cassette (ABC) Transporters (EC 3.6.3.44), encoded by ABCC1 or ABCA1. Closed in the default model.
- tyramine [cytosol] -> tyramine [extracellular]. Tyraminium Transport, Cytosol (EC 3.6.3.44), encoded by SLC22A2 or SLC22A3 or SLC22A1. PMID 16722235. Closed in the default model.
- 1,3-diaminopropane [cytosol] <-> 1,3-diaminopropane [extracellular]. Facilitated Diffusion Through Uniport Octs Transporters into Extracellular Space, encoded by SLC22A2 or SLC22A3 or SLC22A1. PMID 23458604, 21128598.
- 3,4-dihydroxyphenylacetate [cytosol] <-> 3,4-dihydroxyphenylacetate [extracellular]. (3, 4-Dihydroxyphenyl)Acetate (Dopac) Transport, Cytosol, encoded by SLC22A8 or SLC22A6. PMID 14737013.
- 3,4-dihydroxymandelate [cytosol] <-> 3,4-dihydroxymandelate [extracellular]. 3, 4-Dihydroxymandelate Transport, Cytosol, encoded by SLC22A8 or SLC22A6. PMID 14737013.
- 5-methoxytryptophol [cytosol] <-> 5-methoxytryptophol [extracellular]. 5-Methoxytryptophol Transport, Cytosol, encoded by SLC22A8 or SLC22A6. PMID 14737013.
- isobutyrylglycine [mitochondria] -> isobutyrylglycine [cytosol]. Transport of Isobutyrylglycine into Cytosol, no gene assigned. PMID 20836999. Closed in the default model.
- isobutyrylglycine [cytosol] -> isobutyrylglycine [extracellular]. Transport of Isobutyrylglycine into Extracellular Space (EC 3.1.2.2), no gene assigned. PMID 20836999. Closed in the default model.
- N-acetyl-L-cysteine [mitochondria] <-> N-acetyl-L-cysteine [cytosol]. Transport of N-Acetyl-L-Cysteine into Cytosol, no gene assigned.
- N-acetyl-L-cysteine [cytosol] <-> N-acetyl-L-cysteine [extracellular]. Transport of N-Acetyl-L-Cysteine into Extracellular Space, no gene assigned.
- 4-coumarate [mitochondria] -> 4-coumarate [cytosol]. Transport of Trans-4-Coumarate, Mitochondrial, no gene assigned. Closed in the default model.
- 4-hydroxybenzoate [cytosol] -> 4-hydroxybenzoate [extracellular]. Transport of 4-Hydroxybenzoate, Extracellular Space, no gene assigned.
- succinate semialdehyde [mitochondria] -> succinate semialdehyde [cytosol]. Transport of Succinic Semialdehyde, Mitochondrial, no gene assigned. Closed in the default model.
- succinate semialdehyde [cytosol] -> succinate semialdehyde [extracellular]. Transport of Succinic Semialdehyde, Extracellular Space (EC 3.1.2.2), no gene assigned. Closed in the default model.
- 15(R)-HEPE [endoplasmic reticulum] + ATP [endoplasmic reticulum] + H2O [endoplasmic reticulum] -> 15(R)-HEPE [cytosol] + ADP [endoplasmic reticulum] + H+ [endoplasmic reticulum] + Pi [endoplasmic reticulum]. Transport of 15(R)-HEPE, Endoplasmatic Reticulum, Active Transport, no gene assigned. PMID 24653705, 9831619, 5555776, 23104810. Closed in the default model.
- 15(R)-HEPE [cytosol] + ATP [cytosol] + H2O [cytosol] -> ADP [cytosol] + H+ [cytosol] + Pi [cytosol] + 15(R)-HEPE [extracellular]. Transport of 15(R)-HEPE, Extracellular Space, Active Transport (EC 3.1.2.2), no gene assigned. PMID 24653705, 9831619, 5555776, 23104810.
- ecgonine-methyl ester [endoplasmic reticulum] -> ecgonine-methyl ester [cytosol]. Transport of Succinic Semialdehyde, Mitochondrial, no gene assigned. Closed in the default model.
- ecgonine-methyl ester [cytosol] <-> ecgonine-methyl ester [extracellular]. Transport of Succinic Semialdehyde, Extracellular Space, no gene assigned.
- 12-hydroxy-arachidonate [endoplasmic reticulum] + ATP [endoplasmic reticulum] + H2O [endoplasmic reticulum] -> ADP [endoplasmic reticulum] + H+ [endoplasmic reticulum] + Pi [endoplasmic reticulum] + 12-hydroxy-arachidonate [cytosol]. Transport of 12 Hydroxy Arachidonic Acid, Endoplasmatic Reticulum, Active Transport, no gene assigned. PMID 9831619, 5555776, 23104810.
- ATP [cytosol] + H2O [cytosol] + 12-hydroxy-arachidonate [cytosol] -> ADP [cytosol] + H+ [cytosol] + Pi [cytosol] + 12-hydroxy-arachidonate [extracellular]. Transport of 12 Hydroxy Arachidonic Acid, Extracellular Space, Active Transport, no gene assigned. PMID 9831619, 5555776, 23104810.
- 18-hydroxy-arachidonate [endoplasmic reticulum] + ATP [endoplasmic reticulum] + H2O [endoplasmic reticulum] -> ADP [endoplasmic reticulum] + H+ [endoplasmic reticulum] + Pi [endoplasmic reticulum] + 18-hydroxy-arachidonate [cytosol]. Transport of 18 Hydroxy Arachidonic Acid, Endoplasmatic Reticulum, Active Transport, no gene assigned. PMID 9831619, 5555776, 23104810.
- ATP [cytosol] + H2O [cytosol] + 18-hydroxy-arachidonate [cytosol] -> ADP [cytosol] + H+ [cytosol] + Pi [cytosol] + 18-hydroxy-arachidonate [extracellular]. Transport of 18 Hydroxy Arachidonic Acid, Extracellular Space, Active Transport, no gene assigned. PMID 9831619, 5555776, 23104810.
- squalene [endoplasmic reticulum] -> squalene [cytosol]. Transport of Squalene, Endoplasmatic Reticulum, within Chylomicron, no gene assigned. PMID 10998465. Closed in the default model.
- squalene [cytosol] -> squalene [extracellular]. Transport of Squalene, Extracellular Space, within Chylomicron, no gene assigned. PMID 10998465.
- 5-guanidino-2-oxopentanoate [peroxisome] <-> 5-guanidino-2-oxopentanoate [cytosol]. Transport of 5-Guanidino-2-Oxopentanoic Acid, Peroxisomal, no gene assigned.
- 5-guanidino-2-oxopentanoate [cytosol] <-> 5-guanidino-2-oxopentanoate [extracellular]. Transport of 5-Guanidino-2-Oxopentanoic Acid, Extracellular, no gene assigned.
- ATP [cytosol] + dehydroepiandrosterone [cytosol] + H2O [cytosol] -> ADP [cytosol] + H+ [cytosol] + Pi [cytosol] + dehydroepiandrosterone [extracellular]. Transport of 3Beta-Hydroxyandrost-5-En-17-One, no gene assigned. PMID 15448171.
- 16alpha-hydroxydehydroepiandrosterone [endoplasmic reticulum] + ATP [cytosol] + H2O [cytosol] -> ADP [cytosol] + H+ [cytosol] + Pi [cytosol] + 16alpha-hydroxydehydroepiandrosterone [cytosol]. Transport of 16Alpha-Hydroxydehydroepiandrosterone, Endoplasmatic Reticulum, no gene assigned. PMID 15290871.
- ATP [cytosol] + H2O [cytosol] + 16alpha-hydroxydehydroepiandrosterone [cytosol] -> ADP [cytosol] + H+ [cytosol] + Pi [cytosol] + 16alpha-hydroxydehydroepiandrosterone [extracellular]. Transport of 16Alpha-Hydroxydehydroepiandrosterone, Extracellular, encoded by ABCB1. PMID 15290871.
- 5alpha-androstane-3,17-dione [endoplasmic reticulum] + ATP [cytosol] + H2O [cytosol] -> 5alpha-androstane-3,17-dione [cytosol] + ADP [cytosol] + H+ [cytosol] + Pi [cytosol]. Transport of 5Alpha-Androstane-3, 17-Dione, Endoplasmatic Reticulum, no gene assigned. PMID 15290871. Closed in the default model.
- 5alpha-androstane-3,17-dione [cytosol] + ATP [cytosol] + H2O [cytosol] -> ADP [cytosol] + H+ [cytosol] + Pi [cytosol] + 5alpha-androstane-3,17-dione [extracellular]. Transport of 5Alpha-Androstane-3, 17-Dione, Extracellular, encoded by ABCB1. PMID 15290871.
- ATP [cytosol] + estrone [cytosol] + H2O [cytosol] -> ADP [cytosol] + H+ [cytosol] + Pi [cytosol] + estrone [extracellular]. Transport of Estrone, Extracellular, no gene assigned. PMID 15290871, 11105986.
- 2-hydroxyestrone [cytosol] + ATP [cytosol] + H2O [cytosol] -> ADP [cytosol] + H+ [cytosol] + Pi [cytosol] + 2-hydroxyestrone [extracellular]. Transport of 2-Hydroxyestrone, Extracellular, no gene assigned. PMID 15290871, 11105986.
- cholesterol-ester-palm [endoplasmic reticulum] -> cholesterol-ester-palm [cytosol]. Transport of Cholesterol-Ester-Palm, Endoplasmatic Reticulum, within Lipoproteins, no gene assigned. PMID 10998465. Closed in the default model.
- cholesterol-ester-palm [cytosol] -> cholesterol-ester-palm [extracellular]. Transport of Cholesterol-Ester-Palm, Extracellular Space, within Lipoproteins, no gene assigned. PMID 10998465. Closed in the default model.
- 24-hydroxycholesterol [endoplasmic reticulum] -> 24-hydroxycholesterol [cytosol]. Transport of (24S)-24-Hydroxycholesterol, Endoplasmatic Reticulum, within Lipoproteins, no gene assigned. PMID 10998465. Closed in the default model.
- 24-hydroxycholesterol [cytosol] -> 24-hydroxycholesterol [extracellular]. Transport of (24S)-24-Hydroxycholesterol, Extracellular Space, within Lipoproteins, no gene assigned. PMID 10998465.
- 25-hydroxycholesterol [endoplasmic reticulum] -> 25-hydroxycholesterol [cytosol]. Transport of 25-Hydroxycholesterol, Endoplasmatic Reticulum, within Lipoproteins, no gene assigned. PMID 10998465.
- 25-hydroxycholesterol [cytosol] -> 25-hydroxycholesterol [extracellular]. Transport of 25-Hydroxycholesterol, Extracellular Space, within Lipoproteins, no gene assigned. PMID 10998465.
- desmosterol [endoplasmic reticulum] -> desmosterol [cytosol]. Transport of Desmosterol, Endoplasmatic Reticulum, within Lipoproteins, no gene assigned. PMID 10998465. Closed in the default model.
- desmosterol [cytosol] -> desmosterol [extracellular]. Transport of Desmosterol, Extracellular Space, within Lipoproteins, no gene assigned. PMID 10998465.
- 3-iodo-L-tyrosine [cytosol] + Na+ [extracellular] <-> Na+ [cytosol] + 3-iodo-L-tyrosine [extracellular]. Transport of 3-Iodo-L-Tyrosine, no gene assigned.
- 3,5-diiodo-L-tyrosine [cytosol] + Na+ [extracellular] <-> Na+ [cytosol] + 3,5-diiodo-L-tyrosine [extracellular]. Transport of 3, 5-Diiodo-L-Tyrosine, no gene assigned.
- 13-cis-retinoate [cytosol] <-> 13-cis-retinoate [extracellular]. Transport of 13-Cis-Retinoate, no gene assigned.
- 9-cis-retinoate [cytosol] <-> 9-cis-retinoate [extracellular]. Transport of 9-Cis-Retinoate, no gene assigned.
- 2,5-dihydroxybenzoate [cytosol] <-> 2,5-dihydroxybenzoate [extracellular]. 2, 5-Dihydroxybenzoate Diffusion, Cytosol, no gene assigned.
- formyl-N-acetyl-5-methoxykynurenamine [cytosol] <-> formyl-N-acetyl-5-methoxykynurenamine [extracellular]. Formyl-N-Acetyl-5-Methoxykynurenamine Diffusion, Cytosol, no gene assigned.
- peroxynitrite [cytosol] <-> peroxynitrite [extracellular]. Peroxynitrite Diffusion, Cytosol, no gene assigned. PMID 19267456.
- homocysteine-thiolactone [cytosol] <-> homocysteine-thiolactone [extracellular]. Transport of HomocysteineThiolactone, no gene assigned. PMID 22406444.
- ATP [cytosol] + gamma-glutamyl-cysteine [cytosol] + H2O [cytosol] -> ADP [cytosol] + H+ [cytosol] + Pi [cytosol] + gamma-glutamyl-cysteine [extracellular]. Transport (ATP-Dependent) into Extracellular Space, no gene assigned. PMID 12897433.
- melatonin [cytosol] -> melatonin [extracellular]. Melatonin Diffusion, Cytosol, no gene assigned. PMID 15649735.
- 6-hydroxymelatonin [cytosol] -> 6-hydroxymelatonin [extracellular]. 6-Hydroxymelatonin Diffusion, Cytosol, no gene assigned.
- picolinic acid [cytosol] <-> picolinic acid [extracellular]. Assumed Passive Diffusion into Extracellular Space, no gene assigned.
- uroporphyrin I [cytosol] <-> uroporphyrin I [extracellular]. Assumed Passive Diffusion into Extracellular Space, no gene assigned.
- porphobilinogen [cytosol] <-> porphobilinogen [extracellular]. Assumed Passive Diffusion into Extracellular Space, no gene assigned.
- propane-1,2-diol [cytosol] <-> propane-1,2-diol [extracellular]. Assumed Passive Diffusion into Extracellular Space, no gene assigned.
- S-adenosylmethioninamine [cytosol] -> S-adenosylmethioninamine [extracellular]. Assumed Passive Diffusion into Extracellular Space, no gene assigned. PMID 12031851. Closed in the default model.
- L-xylulose [cytosol] <-> L-xylulose [extracellular]. Assumed Passive Diffusion into Extracellular Space, no gene assigned.
- D-xylulose [cytosol] <-> D-xylulose [extracellular]. Assumed Passive Diffusion into Extracellular Space, no gene assigned.
- D-gluconic acid [cytosol] <-> D-gluconic acid [extracellular]. Assumed Passive Diffusion into Extracellular Space, no gene assigned.
- malonic-dialdehyde [cytosol] <-> malonic-dialdehyde [extracellular]. Assumed Passive Diffusion into Extracellular Space, no gene assigned. PMID 7132582.
- imidazole-4-acetate [extracellular] <-> imidazole-4-acetate [cytosol]. Assumed Passive Diffusion into Extracellular Space, no gene assigned.
- sphinganine [extracellular] <-> sphinganine [cytosol]. Passive Diffusion into Extracellular Space, no gene assigned. PMID 16009329, 25133174.
- sphinganine [cytosol] -> sphinganine [endoplasmic reticulum]. MAR08737, no gene assigned. Closed in the default model.
- 2-arachidonoylglycerol [cytosol] <-> 2-arachidonoylglycerol [extracellular]. Assumed Passive Diffusion into Extracellular Space, no gene assigned. PMID 16808043, 25817877.
- 12,13-hydroxyoctadec-9(z)-enoate [cytosol] + ATP [cytosol] + H2O [cytosol] -> ADP [cytosol] + H+ [cytosol] + Pi [cytosol] + 12,13-hydroxyoctadec-9(z)-enoate [extracellular]. Transport (ATP-Dependent) into Extracellular Space, no gene assigned. PMID 9831619, 5555776, 23104810.
- 9,10-hydroxyoctadec-12(Z)-enoate [cytosol] + ATP [cytosol] + H2O [cytosol] -> ADP [cytosol] + H+ [cytosol] + Pi [cytosol] + 9,10-hydroxyoctadec-12(Z)-enoate [extracellular]. Transport (ATP-Dependent) into Extracellular Space, no gene assigned. PMID 9831619, 5555776, 23104810.
- fructose-1,6-bisphosphate [cytosol] <-> fructose-1,6-bisphosphate [extracellular]. Transport to Extracellular Space, no gene assigned.
- cocaine [extracellular] <-> cocaine [cytosol]. Transport of Cocaine, no gene assigned.
- cocaine [cytosol] -> cocaine [endoplasmic reticulum]. Transport of Cocaine, Endoplasmic Reticulum, no gene assigned. Closed in the default model.
- 5-amino-2-oxopentanoic acid [peroxisome] <-> 5-amino-2-oxopentanoic acid [cytosol]. Transport of 5-Amino-2-Oxopentanoic Acid, Peroxisome, no gene assigned.
- 5-amino-2-oxopentanoic acid [cytosol] <-> 5-amino-2-oxopentanoic acid [extracellular]. Transport of 5-Amino-2-Oxopentanoic Acid, Extracellular, no gene assigned.
- lanosterol [endoplasmic reticulum] -> lanosterol [cytosol]. Transport of Lanosterol, Endoplasmic Reticulum, no gene assigned. Closed in the default model.
- lanosterol [cytosol] -> lanosterol [extracellular]. Transport of Lanosterol, no gene assigned. PMID 10998465.
- Dopamine 4-O-Sulphate [cytosol] -> Dopamine 4-O-Sulphate [extracellular]. Dopamine 4-0-Sulfate Transport (Diffusion), no gene assigned. PMID 23826355.
- ATP [cytosol] + H2O [cytosol] + Dopamine-4-O-Glucuronide [cytosol] -> ADP [cytosol] + H+ [cytosol] + Pi [cytosol] + Dopamine-4-O-Glucuronide [extracellular]. Dopamine 4-O-Glucuronide Transport (EC 3.6.3.44), encoded by ABCC1.
- ATP [cytosol] + H2O [cytosol] + Dopamine-3-O-Glucuronide [cytosol] -> ADP [cytosol] + H+ [cytosol] + Pi [cytosol] + Dopamine-3-O-Glucuronide [extracellular]. Dopamine 3-O-Glucuronide Transport (EC 3.6.3.44), encoded by ABCC1. PMID 8640791.
- 5-S-glutathionyl-L-dopa [cytosol] + ATP [cytosol] + H2O [cytosol] -> ADP [cytosol] + H+ [cytosol] + Pi [cytosol] + 5-S-glutathionyl-L-dopa [extracellular]. Transport of 5-S-Glutathionyl-L-Dopa (EC 3.6.3.44), encoded by RALBP1 or ABCC1. PMID 9164836.
- 5-S-cysteinyldopa [cytosol] -> 5-S-cysteinyldopa [extracellular]. Transport of 5-S-Cysteinyldopa, no gene assigned. Closed in the default model.
- ATP [cytosol] + H2O [cytosol] + 4-S-Glutathionyl-5,6-Dihydroxyindoline [cytosol] -> ADP [cytosol] + H+ [cytosol] + Pi [cytosol] + 4-S-Glutathionyl-5,6-Dihydroxyindoline [extracellular]. Transport of 4-S-Glutathionyl-5, 6-Dihydroxyindoline, no gene assigned. Closed in the default model.
- 5-S-Cysteinyldopamine [cytosol] -> 5-S-Cysteinyldopamine [extracellular]. Transport of 5-S-Cysteinyldopamine, no gene assigned. Closed in the default model.
- 5-S-glutathionyl-dopamine [cytosol] + ATP [cytosol] + H2O [cytosol] -> ADP [cytosol] + H+ [cytosol] + Pi [cytosol] + 5-S-glutathionyl-dopamine [extracellular]. Transport of 5-S-Glutathionyl-Dopamine (EC 3.6.3.44), encoded by RALBP1 or ABCC1.
- 6,7-dihydroxy-1,2,3,4-tetrahydroisoquinoline [cytosol] -> 6,7-dihydroxy-1,2,3,4-tetrahydroisoquinoline [extracellular]. Transport of 6, 7-Dihydroxy-1, 2, 3, 4-Tetrahydroisoquinoline, no gene assigned. PMID 8420138. Closed in the default model.
- 1,2-dehydrosalsolinol [cytosol] -> 1,2-dehydrosalsolinol [extracellular]. Transport of 6, 7-Dihydroxy-1, 2, 3, 4-Tetrahydroisoquinoline, no gene assigned. PMID 8420138. Closed in the default model.
- GA1 [extracellular] -> GA1 [lysosome]. Ganglioside Ga1 (Asialo Gm1) Endocytosis, no gene assigned.
- Galactosyl Glucosyl Ceramide [extracellular] -> Galactosyl Glucosyl Ceramide [Golgi apparatus]. Lactosylceramide Endocytosis, no gene assigned. Closed in the default model.
- Galactosyl Glucosyl Ceramide [extracellular] -> Galactosyl Glucosyl Ceramide [lysosome]. Lactosylceramide Endocytosis, no gene assigned. Closed in the default model.
- GD3 [extracellular] -> GD3 [Golgi apparatus]. Ganglioside Gd3 Endocytosis, no gene assigned.
- GD3 [extracellular] -> GD3 [lysosome]. Ganglioside Gd3 Endocytosis, no gene assigned.
- GD3 [lysosome] -> GD3 [cytosol]. Transport of Gd3, Lysosomal, no gene assigned.
- Ganglioside Gm1 [extracellular] -> Ganglioside Gm1 [lysosome]. Ganglioside Gm1 Endocytosis, no gene assigned. Closed in the default model.
- GM2 [extracellular] -> GM2 [Golgi apparatus]. Ganglioside Gm2 Endocytosis, no gene assigned.
- GM2 [extracellular] -> GM2 [lysosome]. Ganglioside Gm2 Endocytosis, no gene assigned.
- 19-hydroxytestosterone [cytosol] <-> 19-hydroxytestosterone [endoplasmic reticulum]. Omega Hydroxy Testosterone Transport, no gene assigned.
- UDP-galactose [cytosol] -> UDP-galactose [nucleus]. UDPgalactose Transport (Nuclear), no gene assigned. Closed in the default model.
- UDP-galactose [cytosol] -> UDP-galactose [endoplasmic reticulum]. UDPgalactose Transport, Endoplasmatic Reticulum, no gene assigned. Closed in the default model.
- (9Z,12Z,15Z,18Z)-tetracosatetraenoyl-CoA [cytosol] -> (9Z,12Z,15Z,18Z)-tetracosatetraenoyl-CoA [mitochondria]. Fatty Acid Intracellular Transport, Mitochondrial, no gene assigned. Closed in the default model.
- (6Z,9Z,12Z,15Z,18Z)-tetracosapentaenoyl-CoA [cytosol] -> (6Z,9Z,12Z,15Z,18Z)-tetracosapentaenoyl-CoA [mitochondria]. Fatty Acid Intracellular Transport, Mitochondrial, no gene assigned. Closed in the default model.
- (9Z,12Z,15Z,18Z,21Z)-tetracosapentaenoyl-CoA [cytosol] -> (9Z,12Z,15Z,18Z,21Z)-tetracosapentaenoyl-CoA [mitochondria]. Fatty Acid Intracellular Transport, Mitochondrial, no gene assigned. Closed in the default model.
- 3,4-Dihydroxyphenylethanol [extracellular] <-> 3,4-Dihydroxyphenylethanol [cytosol]. Transport of 3, 4-Dihydroxyphenylethanol via Passive Diffusion, no gene assigned.
- D-galactosyl-N-acylsphingosine [cytosol] -> D-galactosyl-N-acylsphingosine [endoplasmic reticulum]. Galactocerebroside Intracellular Transport, no gene assigned. Closed in the default model.
- D-galactosyl-N-acylsphingosine [cytosol] -> D-galactosyl-N-acylsphingosine [nucleus]. Galactocerebroside Intracellular Transport, no gene assigned. Closed in the default model.
- ceramide pool [cytosol] -> ceramide pool [nucleus]. Ceramide Transport Protei, no gene assigned. Closed in the default model.
- GD1a [Golgi apparatus] -> GD1a [cytosol]. Transport of Gd1A, no gene assigned. Closed in the default model.
- ADP [Golgi apparatus] + ATP [cytosol] -> ADP [cytosol] + ATP [Golgi apparatus]. ADP/ATP Transporter, Golgi, no gene assigned.
- GD1b [cytosol] <-> GD1b [lysosome]. Transport of Gd1B, no gene assigned.
- PAP [lysosome] -> PAP [cytosol]. Adenosine 3', 5'-Bisphosphate Lysosome Transport, no gene assigned. Closed in the default model.
- ATP [cytosol] + H2O [cytosol] + Cholic acid-24glucuronide, CA-24G [cytosol] -> ADP [cytosol] + H+ [cytosol] + Pi [cytosol] + Cholic acid-24glucuronide, CA-24G [extracellular]. Glucuronidated bile acid excretion (CA-24G), encoded by ABCC2 or ABCC3 or ABCG2. PMID 10529008, 25210150. Closed in the default model.
- Cholic acid-24glucuronide, CA-24G [cytosol] -> Cholic acid-24glucuronide, CA-24G [endoplasmic reticulum]. Glucuronidated Compound Transport (CA-24G), no gene assigned. Closed in the default model.
- ATP [cytosol] + H2O [cytosol] + Chenodeoxycholic acid-24glucuronide, CDCA-24G [cytosol] -> ADP [cytosol] + H+ [cytosol] + Pi [cytosol] + Chenodeoxycholic acid-24glucuronide, CDCA-24G [extracellular]. Glucuronidated bile acid excretion (CDCA-24G), encoded by ABCC2 or ABCB11 or ABCC3 or ABCG2. PMID 10529008, 25210150. Closed in the default model.
- Chenodeoxycholic acid-24glucuronide, CDCA-24G [cytosol] -> Chenodeoxycholic acid-24glucuronide, CDCA-24G [endoplasmic reticulum]. Glucuronidated Compound Transport (CDCA-24G), no gene assigned. Closed in the default model.
- ATP [cytosol] + H2O [cytosol] + Chenodeoxycholic acid-3glucuronide, CDCA-3G [cytosol] -> ADP [cytosol] + H+ [cytosol] + Pi [cytosol] + Chenodeoxycholic acid-3glucuronide, CDCA-3G [extracellular]. Glucuronidated bile acid excretion (CDCA-3G), encoded by ABCC2 or ABCB11 or ABCC3 or ABCG2. PMID 10529008, 25210150. Closed in the default model.
- Chenodeoxycholic acid-3glucuronide, CDCA-3G [cytosol] -> Chenodeoxycholic acid-3glucuronide, CDCA-3G [endoplasmic reticulum]. Glucuronidated Compound Transport (CDCA-3G), no gene assigned. Closed in the default model.
- ATP [cytosol] + H2O [cytosol] + Deoxycholic acid-24glucuronide, CDA-24G [cytosol] -> ADP [cytosol] + H+ [cytosol] + Pi [cytosol] + Deoxycholic acid-24glucuronide, CDA-24G [extracellular]. Glucuronidated bile acid excretion (DCA-24g), encoded by ABCC2 or ABCB11 or ABCC3 or ABCG2. PMID 10529008, 25210150. Closed in the default model.
- Deoxycholic acid-24glucuronide, CDA-24G [cytosol] -> Deoxycholic acid-24glucuronide, CDA-24G [endoplasmic reticulum]. Glucuronidated Compound Transport (DCA-24g), no gene assigned. Closed in the default model.
- ATP [cytosol] + H2O [cytosol] + Deoxycholic acid-3glucuronide, CDA-3G [cytosol] -> ADP [cytosol] + H+ [cytosol] + Pi [cytosol] + Deoxycholic acid-3glucuronide, CDA-3G [extracellular]. Glucuronidated bile acid excretion (DCA-3G), encoded by ABCC2 or ABCB11 or ABCC3 or ABCG2. PMID 10529008, 25210150. Closed in the default model.
- Deoxycholic acid-3glucuronide, CDA-3G [cytosol] -> Deoxycholic acid-3glucuronide, CDA-3G [endoplasmic reticulum]. Glucuronidated Compound Transport (DCA-3G), no gene assigned. Closed in the default model.
- ATP [cytosol] + H2O [cytosol] + Hyocholic acid-24glucuronide, HCA-24G [cytosol] -> ADP [cytosol] + H+ [cytosol] + Pi [cytosol] + Hyocholic acid-24glucuronide, HCA-24G [extracellular]. Glucuronidated bile acid excretion (HCA-24G), encoded by ABCC2 or ABCB11 or ABCC3 or ABCG2. PMID 10529008, 25210150. Closed in the default model.
- Hyocholic acid-24glucuronide, HCA-24G [cytosol] -> Hyocholic acid-24glucuronide, HCA-24G [endoplasmic reticulum]. Glucuronidated Compound Transport (HCA-24G), no gene assigned. Closed in the default model.
- ATP [cytosol] + H2O [cytosol] + Hyocholic acid-6glucuronide, HCA-6G [cytosol] -> ADP [cytosol] + H+ [cytosol] + Pi [cytosol] + Hyocholic acid-6glucuronide, HCA-6G [extracellular]. Glucuronidated bile acid excretion (HCA-6G), encoded by ABCC2 or ABCB11 or ABCC3 or ABCG2. PMID 10529008, 25210150. Closed in the default model.
- Hyocholic acid-6glucuronide, HCA-6G [cytosol] -> Hyocholic acid-6glucuronide, HCA-6G [endoplasmic reticulum]. Glucuronidated Compound Transport (HCA-6G), no gene assigned. Closed in the default model.
- ATP [cytosol] + H2O [cytosol] + Hyodeoxycholic acid-24glucuronide, HDCA-24G [cytosol] -> ADP [cytosol] + H+ [cytosol] + Pi [cytosol] + Hyodeoxycholic acid-24glucuronide, HDCA-24G [extracellular]. Glucuronidated bile acid excretion (HDCA-24G), encoded by ABCC2 or ABCB11 or ABCC3 or ABCG2. PMID 10529008, 25210150. Closed in the default model.
- Hyodeoxycholic acid-24glucuronide, HDCA-24G [cytosol] -> Hyodeoxycholic acid-24glucuronide, HDCA-24G [endoplasmic reticulum]. Glucuronidated Compound Transport (HDCA-24G), no gene assigned. Closed in the default model.
- ATP [cytosol] + H2O [cytosol] + Hyodeoxycholic acid-6glucuronide, HDCA-6G [cytosol] -> ADP [cytosol] + H+ [cytosol] + Pi [cytosol] + Hyodeoxycholic acid-6glucuronide, HDCA-6G [extracellular]. Glucuronidated bile acid excretion (HDCA-6G), encoded by ABCC2 or ABCB11 or ABCC3 or ABCG2. PMID 10529008, 25210150. Closed in the default model.
- Hyodeoxycholic acid-6glucuronide, HDCA-6G [cytosol] -> Hyodeoxycholic acid-6glucuronide, HDCA-6G [endoplasmic reticulum]. Glucuronidated Compound Transport (HDCA-6G), no gene assigned. Closed in the default model.
- ATP [cytosol] + H2O [cytosol] + Lithocholic acid-24glucuronide, CDCA-24G [cytosol] -> ADP [cytosol] + H+ [cytosol] + Pi [cytosol] + Lithocholic acid-24glucuronide, CDCA-24G [extracellular]. Glucuronidated bile acid excretion (LCA-24G), encoded by ABCC2 or ABCB11 or ABCC3 or ABCG2. PMID 10529008, 25210150. Closed in the default model.
- Lithocholic acid-24glucuronide, CDCA-24G [cytosol] -> Lithocholic acid-24glucuronide, CDCA-24G [endoplasmic reticulum]. Glucuronidated Compound Transport (LCA-24G), no gene assigned. Closed in the default model.
- ATP [cytosol] + H2O [cytosol] + Lithocholic acid-3glucuronide, CDCA-3G [cytosol] -> ADP [cytosol] + H+ [cytosol] + Pi [cytosol] + Lithocholic acid-3glucuronide, CDCA-3G [extracellular]. Glucuronidated bile acid excretion (LCA-3G), encoded by ABCC2 or ABCB11 or ABCC3 or ABCG2. PMID 10529008, 25210150. Closed in the default model.
- Lithocholic acid-3glucuronide, CDCA-3G [cytosol] -> Lithocholic acid-3glucuronide, CDCA-3G [endoplasmic reticulum]. Glucuronidated Compound Transport (LCA-3G), no gene assigned. Closed in the default model.
- hyodeoxycholate [cytosol] -> hyodeoxycholate [endoplasmic reticulum]. Bile salt transport (hyodeoxycholic acid), no gene assigned. PMID 15975683. Closed in the default model.
- 1-alpha,25-dihydroxyvitamin D2 [mitochondria] -> 1-alpha,25-dihydroxyvitamin D2 [cytosol]. 1A25HVITD2tm, no gene assigned. Closed in the default model.
- 1-alpha,25-dihydroxyvitamin D2 [cytosol] -> 1-alpha,25-dihydroxyvitamin D2 [extracellular]. 1A25HVITD2t, no gene assigned. Closed in the default model.
- H+ [inner mitochondria] -> H+ [mitochondria]. Htmi, encoded by SLC25A14 or UCP1 or SLC25A27 or UCP3 or UCP2. Closed in the default model.
- biomass [cytosol] -> biomass [extracellular]. MAR10023, no gene assigned.
- acyl-CoA pool [cytosol] <-> acyl-CoA pool [peroxisome]. acyl-CoA pool transport (Cytosol to Peroxisome), no gene assigned.
- TAG-chylomicron pool [cytosol] -> TAG-chylomicron pool [extracellular]. TAG-chylomicron pool transport (Cytosol to Extracellular), no gene assigned.
- TAG-chylomicron pool [cytosol] <-> TAG-chylomicron pool [lysosome]. TAG-chylomicron pool transport (Cytosol to Lysosome), no gene assigned.
- 1,2-diacylglycerol-LD-PC pool [cytosol] <-> 1,2-diacylglycerol-LD-PC pool [Golgi apparatus]. 1,2-diacylglycerol-LD-PC pool transport(Cytosol to Golgi apparatus), no gene assigned.
- 1,2-diacylglycerol-LD-PC pool [cytosol] -> 1,2-diacylglycerol-LD-PC pool [nucleus]. 1,2-diacylglycerol-LD-PC pool transport(Cytosol to Nucleus), no gene assigned. Closed in the default model.
- 1,2-diacylglycerol-LD-PC pool [cytosol] -> 1,2-diacylglycerol-LD-PC pool [extracellular]. 1,2-diacylglycerol-LD-PC pool transport(Cytosol to Extracellular), no gene assigned. Closed in the default model.
- 1,2-diacylglycerol-LD-PI pool [cytosol] -> 1,2-diacylglycerol-LD-PI pool [nucleus]. 1,2-diacylglycerol-LD-PI pool transport(Cytosol to Extracellular), no gene assigned. Closed in the default model.
- CDP-diacylglycerol-CL pool [cytosol] <-> CDP-diacylglycerol-CL pool [mitochondria]. CDP-diacylglycerol-CL pool transport(Cytosol to Mitochondria), no gene assigned.
- fatty acid-chylomicron pool [cytosol] -> fatty acid-chylomicron pool [extracellular]. fatty acid-chylomicron pool transport(Cytosol to Extracellular), no gene assigned. Closed in the default model.
- fatty acid-VLDL pool [cytosol] -> fatty acid-VLDL pool [extracellular]. fatty acid-VLDL pool transport(Cytosol to Extracellular), no gene assigned. Closed in the default model.
- phosphatidate-LD-PI pool [cytosol] -> phosphatidate-LD-PI pool [mitochondria]. phosphatidate-LD-PI pool transport(Cytosol to Mitochondria), no gene assigned. Closed in the default model.
- phosphatidate-LD-PI pool [cytosol] -> phosphatidate-LD-PI pool [endoplasmic reticulum]. phosphatidate-LD-PI pool transport(Cytosol to Endoplasmic reticulum), no gene assigned. Closed in the default model.
- [protein] [cytosol] <-> [protein] [endoplasmic reticulum]. protein transport (Cytosol to Endoplasmic reticulum), no gene assigned.
- N-formyl-L-glutamate [cytosol] -> N-formyl-L-glutamate [extracellular]. N-formyl-L-glutamate transport (Cytosol to Extracellular), no gene assigned. Closed in the default model.
- ATP [cytosol] + H2O [cytosol] + taurodehydrocholic acid [cytosol] -> ADP [cytosol] + H+ [cytosol] + Pi [cytosol] + taurodehydrocholic acid [extracellular]. MAR10100, encoded by ABCB11 or ABCC3. PMID 17404808, 19498215. Closed in the default model.
- ATP [cytosol] + H2O [cytosol] + taurohyocholic acid [cytosol] -> ADP [cytosol] + H+ [cytosol] + Pi [cytosol] + taurohyocholic acid [extracellular]. MAR10101, encoded by ABCB11 or ABCC3. PMID 17404808, 19498215. Closed in the default model.
- ATP [cytosol] + H2O [cytosol] + glycohyocholic acid [cytosol] -> ADP [cytosol] + H+ [cytosol] + Pi [cytosol] + glycohyocholic acid [extracellular]. MAR10102, encoded by ABCB11 or ABCC3. PMID 17404808, 19498215. Closed in the default model.
- ATP [cytosol] + H2O [cytosol] + glycodehydrocholic acid [cytosol] -> ADP [cytosol] + H+ [cytosol] + Pi [cytosol] + glycodehydrocholic acid [extracellular]. MAR10109, encoded by ABCB11 or ABCC3. PMID 17404808, 19498215. Closed in the default model.
- ATP [cytosol] + H2O [cytosol] + tauro-omega-muricholic acid [cytosol] -> ADP [cytosol] + H+ [cytosol] + Pi [cytosol] + tauro-omega-muricholic acid [extracellular]. MAR10117, encoded by ABCB11 or ABCC3. PMID 17404808, 19498215. Closed in the default model.
- ATP [cytosol] + H2O [cytosol] + glycohyodeoxycholic acid [cytosol] -> ADP [cytosol] + H+ [cytosol] + Pi [cytosol] + glycohyodeoxycholic acid [extracellular]. MAR10126, encoded by ABCB11 or ABCC3. PMID 17404808, 19498215. Closed in the default model.
- activation-ppara [nucleus] -> activation-ppara [cytosol]. MAR00025, encoded by ME1 or TRIB3 or SULT2A1 or HMGCS1 or G0S2 or SLC27A1 or GLIPR1 or RGL1 or TNFRSF21 or TIAM2 or PLIN2 or NPAS2 or TXNRD1. PMID 12505311, 14999402, 19710929, 17604218, 16476485, 18288277, 16503871, 10529898, 11330046. Closed in the default model.
- activation-ppara [cytosol] -> activation-ppara [nucleus]. MAR00030, encoded by PDK4 or ABCB4 or FAS or SREBF1 or SCD or PLTP or SULT2A1 or CBX1 or CPT1A or APOA5 or EHHADH or ACADM or APOA1 or SLC27A1 or HMGCS2 or FADS2 or CD36 or MTTP or PLIN2 or FADS1 or ACSL1 or UGT2B4 or CPT2 or APOA2 or ACOX1 or FABP1 or ABCA1 or PLIN1 or PEX11A or SLC27A4 or GPD1 or ANGPTL4 or FASN or LPL or CIDEA or PNPLA2 or DGAT1 or PDIA2 or CYP4A11 or ACACA. PMID 12505311, 14999402, 19710929, 17604218, 16476485, 18288277, 16503871, 10529898, 11330046. Closed in the default model.
- 7alpha,12alpha-dihydroxycholest-4-en-3-one [endoplasmic reticulum] + ATP [endoplasmic reticulum] + H2O [endoplasmic reticulum] -> 7alpha,12alpha-dihydroxycholest-4-en-3-one [cytosol] + ADP [endoplasmic reticulum] + H+ [endoplasmic reticulum] + Pi [endoplasmic reticulum]. MAR01592, no gene assigned. PMID 12543708. Closed in the default model.
- 7alpha,12alpha-dihydroxycholest-4-en-3-one [cytosol] -> 7alpha,12alpha-dihydroxycholest-4-en-3-one [endoplasmic reticulum]. MAR01593, no gene assigned. PMID 12543708. Closed in the default model.
- 7alpha,12alpha-dihydroxycholest-4-en-3-one [cytosol] + ATP [cytosol] + H2O [cytosol] -> ADP [cytosol] + H+ [cytosol] + Pi [cytosol] + 7alpha,12alpha-dihydroxycholest-4-en-3-one [extracellular]. Transport of 7Alpha, 12Alpha-Dihydroxycholest-4-En-3-One, Active Transport, encoded by ABCB11 or ABCC3 or ABCC11. PMID 19498215. Closed in the default model.
- guanidine [cytosol] -> guanidine [extracellular]. MAR09581, encoded by SLC22A3 or SLC22A1. Closed in the default model.
- guanidine [extracellular] + H+ [extracellular] -> guanidine [cytosol] + H+ [cytosol]. MAR09582, encoded by SLC47A1 or SLC47A2. Closed in the default model.
- metformin [cytosol] -> metformin [extracellular]. MAR09583, encoded by SLC22A2 or SLC22A1. Closed in the default model.
- H+ [extracellular] + metformin [extracellular] -> H+ [cytosol] + metformin [cytosol]. MAR09584, encoded by SLC47A1 or SLC47A2. Closed in the default model.
- cholesterol [cytosol] -> cholesterol [extracellular]. MAR00018, encoded by NPC1L1. Closed in the default model.
- cholesterol-ester pool [extracellular] -> cholesterol-ester pool [lysosome]. MAR00019, encoded by SCARB1.
- cholesterol-ester pool [lysosome] -> cholesterol-ester pool [endoplasmic reticulum]. MAR03597, no gene assigned.
- cholesterol-ester pool [cytosol] <-> cholesterol-ester pool [endoplasmic reticulum]. MAR00020, no gene assigned.
- glycerol [cytosol] -> glycerol [extracellular]. MAR00444, encoded by AQP7 or AQP3 or AQP7B. PMID 9124577. Closed in the default model.
- glycerol [extracellular] + H2O [extracellular] <-> glycerol [cytosol] + H2O [cytosol]. Water And Glycerol Transport by Aqp, encoded by AQP9 or AQP10 or AQP7 or AQP3.
- glycerol [cytosol] -> glycerol [mitochondria]. MAR00446, no gene assigned. PMID 9124577. Closed in the default model.
- ATP [cytosol] + H2O [cytosol] + PE-LD pool [cytosol] -> ADP [cytosol] + H+ [cytosol] + PE-LD pool [extracellular] + Pi [cytosol]. MAR00469, no gene assigned. PMID 12663868, 16622704, 17404808. Closed in the default model.
- ATP [cytosol] + H2O [cytosol] + PE-LD pool [extracellular] -> ADP [cytosol] + H+ [cytosol] + PE-LD pool [cytosol] + Pi [cytosol]. Phosphatidylethanolamine Flippase (EC 3.6.3.1), encoded by ABCB4 or ATP8A1 or ATP10A. PMID 10198212, 10856717, 11353404. Closed in the default model.
- PE-LD pool [cytosol] -> PE-LD pool [mitochondria]. MAR08528, no gene assigned. Closed in the default model.
- PE-LD pool [cytosol] -> PE-LD pool [endoplasmic reticulum]. MAR00464, no gene assigned. Closed in the default model.
- ATP [cytosol] + H2O [cytosol] + PE-LD pool [cytosol] -> ADP [cytosol] + H+ [cytosol] + PE-LD pool [mitochondria] + Pi [cytosol]. Phosphatidylethanolamine Flippase (EC 3.6.3.1), encoded by ATP8A1 or ATP10A. PMID 10198212, 10856717, 11353404. Closed in the default model.
- PE-LD pool [extracellular] <-> PE-LD pool [cytosol]. Phosphatidylethanolamine Transport (EC 2.3.1.12), no gene assigned. PMID 11591435, 12814641, 15599942, 1679347, 7487879, 8188243.
- ATP [endoplasmic reticulum] + cholesterol [endoplasmic reticulum] + H2O [endoplasmic reticulum] -> ADP [endoplasmic reticulum] + cholesterol [cytosol] + H+ [endoplasmic reticulum] + Pi [endoplasmic reticulum]. MAR01910, no gene assigned. PMID 15209530. Closed in the default model.
- ATP [cytosol] + cholesterol [cytosol] + H2O [cytosol] -> ADP [cytosol] + cholesterol [extracellular] + H+ [cytosol] + Pi [cytosol]. MAR01911, encoded by (ABCG5 and ABCG8) or ABCA1 or ABCG1. PMID 12663868, 16622704, 17404808. Closed in the default model.
- cholesterol + PAPS -> cholesterol-sulfate + H+ + PAP in the cytosol. MAR01919 (EC 2.8.2.2), encoded by SULT2B1 or SULT1A3.
- cholesterol-sulfate [cytosol] -> cholesterol-sulfate [endoplasmic reticulum]. MAR07949, no gene assigned. Closed in the default model.
- cholesterol-sulfate [cytosol] -> cholesterol-sulfate [extracellular]. Transport of Cholesterol Sulfate, Extracellular Space, within Lipoproteins, no gene assigned. PMID 10998465.
- cholesterol [cytosol] -> cholesterol [mitochondria]. MAR01915, no gene assigned. Closed in the default model.
- cholesterol [lysosome] <-> cholesterol [mitochondria]. MAR05046, encoded by STARD3.
- cholesterol [endoplasmic reticulum] <-> cholesterol [mitochondria]. Cholesterol Intracellular Transport, no gene assigned. PMID 12370263, 12770731.
- cholesterol [cytosol] -> cholesterol [lysosome]. MAR01917, encoded by HDLBP or NPC1. Closed in the default model.
- cholesterol [lysosome] -> cholesterol [endoplasmic reticulum]. MAR05045, no gene assigned. Closed in the default model.
- cholesterol [cytosol] <-> cholesterol [endoplasmic reticulum]. MAR01530, no gene assigned.
- ATP [endoplasmic reticulum] + cholesterol [endoplasmic reticulum] + H2O [endoplasmic reticulum] -> ADP [endoplasmic reticulum] + cholesterol [extracellular] + H+ [endoplasmic reticulum] + Pi [endoplasmic reticulum]. ATP-Binding Cassette (ABC) Tcdb:3.A.1.204.5, encoded by ABCG5 and ABCG8. PMID 15209530. Closed in the default model.

Subsystem: Transport reactions